AGORA2 Pseudomonas aeruginosa PADK2 CF510: Methane metabolism
Organism: Pseudomonas aeruginosa PADK2 CF510
5 reactions and 6 genes.
Reactions are grouped by the subsystem they have in other AGORA2 strains.

1. alpha,beta-Dihydroxyethyl-TPP:formaldehyde glycolaldehydetransferase
   alpha,beta-Dihydroxyethyl-ThDP + formaldehyde ⇌ glycerone + H+ + Thiamine diphosphate  (cytoplasm)
   Genes: WP_003102816.1

2. D-Xylulose-5-phosphate:formaldehyde glycolaldehydetransferase
   formaldehyde + D-xylulose 5-phosphate(2-) ⇌ glycerone + Glyceraldehyde 3-phosphate  (cytoplasm)
   Genes: WP_003102816.1

3. formaldehyde dehydrogenase, EC 1.1.1, 1.1.1.284
   hydroxymethylglutathione + NAD+ ⇌ S-formylglutathionate(1-) + H+ + NADH  (cytoplasm)
   Genes: CF510_RS49680 or WP_003092351.1

4. S-(hydroxymethyl)glutathione:NADP+ oxidoreductase, EC 1.1.1.284
   S-(hydroxymethyl)glutathione(1-) + NADP+ ⇌ S-formylglutathionate(1-) + H+ + NADPH  (cytoplasm)
   Genes: WP_003116971.1 or WP_003088939.1 or WP_003092351.1 or CF510_RS49680

5. Formylmethanofurate Hydrolase
   Formylmethanofuran + H2O ⇌ Formate + Methanofuran  (cytoplasm)
   Genes: WP_003118429.1